Transport, Inner Membrane in Haemophilus influenzae Rd KW20
Subsystem of KBase model GCF_000027305.1, a genome-scale metabolic model of Haemophilus influenzae Rd KW20. It holds 29 reactions and 33 genes.
The model file names no subsystems; reactions are grouped by the subsystem or pathway that their identifiers have in BiGG, VMH, KEGG or MetaCyc, so a group may be only a fragment of its pathway.

reaction | equation | compartment | EC | gene rule | PMID
rxn05162_c0: D-galactose transport via ABC system | H2O [cytosol] + ATP [cytosol] + Galactose [extracellular space] -> ADP [cytosol] + Phosphate [cytosol] + H+ [cytosol] + Galactose [cytosol] | several | - | HI0823 and HI0824 and HI0822 | -
rxn05167_c0: D-xylose transport via ABC system | H2O [cytosol] + ATP [cytosol] + Xylose [extracellular space] -> ADP [cytosol] + Phosphate [cytosol] + H+ [cytosol] + Xylose [cytosol] | several | - | HI1110 and HI1111 and HI1109 | -
rxn05569_c0: D-glucosamine transport via PEP:Pyr PTS | Phosphoenolpyruvate [cytosol] + GLUM [extracellular space] <-> Pyruvate [cytosol] + D-Glucosamine phosphate [cytosol] | several | - | HI1712 | -
rxn05560_c0: D-fructose transport via PEP:Pyr PTS | Phosphoenolpyruvate [cytosol] + D-Fructose [extracellular space] <-> Pyruvate [cytosol] + D-fructose-1-phosphate [cytosol] | several | - | HI0446 and HI1712 and HI0448 | -
rxn05617_c0: mannitol transport via PEP:Pyr PTS | Phosphoenolpyruvate [cytosol] + D-Mannitol [extracellular space] <-> Pyruvate [cytosol] + D-mannitol-1-phosphate [cytosol] | several | - | HI1712 | -
rxn05607_c0: maltose transport via PEP:Pyr PTS | Phosphoenolpyruvate [cytosol] + Maltose [extracellular space] <-> Pyruvate [cytosol] + maltose-6-phosphate [cytosol] | several | - | HI1712 | -
rxn05655_c0: sucrose transport via PEP:Pyr PTS | Phosphoenolpyruvate [cytosol] + Sucrose [extracellular space] <-> Pyruvate [cytosol] + 6-Phosphosucrose [cytosol] | several | - | HI1712 | -
rxn05567_c0: Galactitol transport via PEP:Pyr PTS | Phosphoenolpyruvate [cytosol] + Dulcose [extracellular space] <-> Pyruvate [cytosol] + Galactitol 1-phosphate [cytosol] | several | - | HI1712 | -
rxn05485_c0: N-Acetyl-D-glucosamine transport via PEP:Pyr PTS | Phosphoenolpyruvate [cytosol] + N-Acetyl-D-glucosamine [extracellular space] <-> Pyruvate [cytosol] + N-Acetyl-D-glucosamine 6-phosphate [cytosol] | several | - | HI1712 | -
rxn05501_c0: arbutin transport via PEP:Pyr PTS | Phosphoenolpyruvate [cytosol] + Ursin [extracellular space] <-> Pyruvate [cytosol] + Arbutin-6P [cytosol] | several | - | HI1712 | -
rxn10184_c0: D-sorbitol transport via PEP:Pyr PTS | Phosphoenolpyruvate [cytosol] + Sorbitol [extracellular space] <-> Pyruvate [cytosol] + Sorbitol 6-phosphate [cytosol] | several | - | HI1712 | -
rxn05610_c0: D-mannose transport via PEP:Pyr PTS | Phosphoenolpyruvate [cytosol] + D-Mannose [extracellular space] <-> Pyruvate [cytosol] + D-mannose-6-phosphate [cytosol] | several | - | HI1712 | -
rxn05226_c0: D-glucose transport via PEP:Pyr PTS | D-Glucose [extracellular space] + Phosphoenolpyruvate [cytosol] <-> Pyruvate [cytosol] + D-glucose-6-phosphate [cytosol] | several | - | HI1711 or (HI1711 and HI1712) | -
rxn02005_c0: trehalose transport via PEP:Pyr PTS | Phosphoenolpyruvate [cytosol] + TRHL [extracellular space] <-> Pyruvate [cytosol] + Trehalose 6-phosphate [cytosol] | several | - | HI1712 | -
rxn05298_c0: Na+/glutamate symport | L-Glutamate [extracellular space] + Na+ [extracellular space] <-> L-Glutamate [cytosol] + Na+ [cytosol] | several | - | HI1530 | -
rxn10131_c0: arginine/ornithine antiporter | L-Arginine [extracellular space] + Ornithine [cytosol] <-> L-Arginine [cytosol] + Ornithine [extracellular space] | several | - | HI0594 | -
rxn10182_c0: putrescine/ornithine antiporter | Ornithine [cytosol] + Putrescine [extracellular space] <-> Ornithine [extracellular space] + Putrescine [cytosol] | several | - | HI0590 | -
rxn05219_c0: nonpolar-amino-acid-transporting ATPase | H2O [cytosol] + ATP [cytosol] + L-Methionine [extracellular space] -> ADP [cytosol] + Phosphate [cytosol] + L-Methionine [cytosol] + H+ [cytosol] | several | 3.6.3.22 | HI0620 | -
rxn05175_c0: spermidine transport via ABC system | H2O [cytosol] + ATP [cytosol] + Spermidine [extracellular space] -> ADP [cytosol] + Phosphate [cytosol] + H+ [cytosol] + Spermidine [cytosol] | several | 3.6.3.31 | HI1345 and HI1344 and HI1347 and HI0498 and HI1346 | -
rxn10180_c0: Pantothenate sodium symporter | PAN [extracellular space] + Na+ [extracellular space] <-> PAN [cytosol] + Na+ [cytosol] | several | - | HI0975 | -
rxn05183_c0: D-methionine transport via ABC system | H2O [cytosol] + ATP [cytosol] + D-Methionine [extracellular space] -> ADP [cytosol] + Phosphate [cytosol] + H+ [cytosol] + D-Methionine [cytosol] | several | 7.4.2.j | HI0620 | -
rxn05163_c0: putrescine transport via ABC system | H2O [cytosol] + ATP [cytosol] + Putrescine [extracellular space] -> ADP [cytosol] + Phosphate [cytosol] + H+ [cytosol] + Putrescine [cytosol] | several | 3.6.3.31 | HI1345 and HI1344 and HI1347 and HI0498 and HI1346 | -
rxn10133_c0: 3-phenylpropionate transport via proton symport, reversible | H+ [extracellular space] + Phenylpropanoate [extracellular space] <-> H+ [cytosol] + Phenylpropanoate [cytosol] | several | - | HI0308 | -
rxn05484_c0: acetoacetate transport via proton symport | H+ [extracellular space] + Acetoacetate [extracellular space] <-> H+ [cytosol] + Acetoacetate [cytosol] | several | - | HI0772 | -
rxn05683_c0: Butyrate transport via proton symport, reversible | H+ [extracellular space] + Butyrate [extracellular space] <-> H+ [cytosol] + Butyrate [cytosol] | several | - | HI0772 | -
rxn05559_c0: formate transport in via proton symport | Formate [extracellular space] + H+ [extracellular space] <-> Formate [cytosol] + H+ [cytosol] | several | - | HI0181 | -
rxn05154_c0: ATP phosphohydrolase (polar-amino-acid-importing) | H2O [cytosol] + ATP [cytosol] + L-Arginine [extracellular space] -> ADP [cytosol] + Phosphate [cytosol] + L-Arginine [cytosol] + H+ [cytosol] | several | 3.6.3.21, 3.A.1.3.- | HI1178 or HI1180 or HI1177 | -
rxn05160_c0: monosaccharide-transporting ATPase | H2O [cytosol] + ATP [cytosol] + D-Ribose [extracellular space] -> ADP [cytosol] + Phosphate [cytosol] + H+ [cytosol] + D-Ribose [cytosol] | several | 3.6.3.17 | HI0502 and HI0501 and HI0503 and HI0504 | -
rxn05177_c0: thiamine transport via ABC system | H2O [cytosol] + ATP [cytosol] + Thiamin [extracellular space] -> ADP [cytosol] + Phosphate [cytosol] + H+ [cytosol] + Thiamin [cytosol] | several | 7.6.2.p | HI1019 and HI1021 and HI1020 | -